Nucleotide salvage pathway in Enterococcus faecalis UAA905
Subsystem of AGORA2 Enterococcus faecalis UAA905, a genome-scale metabolic model of Enterococcus faecalis UAA905, version 2.01. It holds 4 reactions and 5 genes.

reaction | equation | compartment | EC | gene rule | PMID
ADPT: Adenine Phosphoribosyltransferase | Adenine + 5-Phospho-alpha-D-ribose 1-diphosphate => AMP + Diphosphate | cytosol | 2.4.2.7, 2.4.2.8 | SCO_RS11230 or SCO_RS08270 | -
GUAPRT: Guanine Phosphoribosyltransferase | Guanine + 5-Phospho-alpha-D-ribose 1-diphosphate => GMP + Diphosphate | cytosol | 2.4.2.22, 2.4.2.7, 2.4.2.8 | SCO_RS04595 | -
HXPRT: Hypoxanthine Phosphoribosyltransferase (Hypoxanthine) | Hypoxanthine + 5-Phospho-alpha-D-ribose 1-diphosphate => IMP + Diphosphate | cytosol | 2.4.2.8 | SCO_RS04595 | -
UPPRT: uracil phosphoribosyltransferase | 5-Phospho-alpha-D-ribose 1-diphosphate + uracil => Diphosphate + UMP | cytosol | 2.4.2.9 | (SCO_RS11390 or SCO_RS13880) and SCO_RS11390 | -